One subsystem of Lactobacillus sharpeae JCM 1186 = DSM 20505 (Tjmoutinho/Lactobacillus), a genome-scale metabolic model of Lacticaseibacillus sharpeae JCM 1186 = DSM 20505: 6 reactions and 5 genes.
The model file names no subsystems; reactions are grouped by the subsystem or pathway that their identifiers have in BiGG, VMH, KEGG or MetaCyc, so a group may be only a fragment of its pathway.

1. ATP:thiamine diphosphotransferase, EC 2.7.6.2
   ATP + Thiamin <=> AMP + TPP + H+  (cytosol)
   Genes: 1291052_._5_._peg_._25

2. ATP:thiamin-phosphate phosphotransferase, EC 2.7.4.16
   ATP + H+ + Thiamine phosphate <=> ADP + TPP  (cytosol)
   Genes: 1291052_._5_._peg_._2096

3. Thiamin hydrolase, EC 3.5.99.2
   H2O + Thiamin => H+ + Toxopyrimidine + 4-Methyl-5--2-hydroxyethyl-thiazole  (cytosol)
   Genes: 1291052_._5_._peg_._1468

4. ATP:4-amino-5-hydroxymethyl-2-methylpyrimidine 5-phosphotransferase, EC 2.7.1.49
   ATP + Toxopyrimidine <=> ADP + H+ + 4-Amino-5-phosphomethyl-2-methylpyrimidine  (cytosol)
   Genes: 1291052_._5_._peg_._247

5. ATP:4-amino-2-methyl-5-phosphomethylpyrimidine phosphotransferase, EC 2.7.4.7
   ATP + H+ + 4-Amino-5-phosphomethyl-2-methylpyrimidine <=> ADP + 4-Amino-2-methyl-5-diphosphomethylpyrimidine  (cytosol)
   Genes: 1291052_._5_._peg_._247

6. 1-Deoxy-D-xylulose-5-phosphate pyruvate-lyase (carboxylating), EC 2.2.1.7
   Pyruvate + H+ + Glyceraldehyde3-phosphate => CO2 + 1-deoxy-D-xylulose5-phosphate  (cytosol)
   Genes: 1291052_._5_._peg_._1345

Genes: 1291052_._5_._peg_._247, 1291052_._5_._peg_._25, 1291052_._5_._peg_._1468, 1291052_._5_._peg_._1345, 1291052_._5_._peg_._2096

Subsystem: Thiamine metabolism